Transport, Outer Membrane Porin in Escherichia coli (genome 562.63869) (part 2 of 2)
Subsystem of BiGGr 562_63869, a genome-scale metabolic model of Escherichia coli (genome 562.63869). It holds 275 reactions and 8 genes.
The model file names no subsystems; reactions are grouped by the subsystem or pathway that their identifiers have in BiGG, VMH, KEGG or MetaCyc, so a group may be only a fragment of its pathway.

- L-methionine [extracellular space] <-> L-methionine [periplasm]. L-methionine transport via diffusion (extracellular to periplasm), encoded by HJCGBEEI_00304 or HJCGBEEI_01049 or HJCGBEEI_01511 or HJCGBEEI_02371.
- D-mannitol [extracellular space] <-> D-mannitol [periplasm]. mannitol transport via diffusion (extracellular to periplasm), encoded by HJCGBEEI_01511 or HJCGBEEI_02371 or HJCGBEEI_00304 or HJCGBEEI_01049.
- D-glucopyranose 6-phosphate(2-) [extracellular space] <-> D-glucopyranose 6-phosphate(2-) [periplasm]. glucose 6-phosphate transport via diffusion (extracellular to periplasm), encoded by HJCGBEEI_00304 or HJCGBEEI_01049 or HJCGBEEI_01511 or HJCGBEEI_02371.
- sodium(1+) [extracellular space] <-> sodium(1+) [periplasm]. sodium transport via diffusion (extracellular to periplasm), encoded by HJCGBEEI_00304 or HJCGBEEI_01049 or HJCGBEEI_01511 or HJCGBEEI_02371.
- molybdate [extracellular space] <-> molybdate [periplasm]. molybdate transport via diffusion (extracellular to periplasm), encoded by HJCGBEEI_00304 or HJCGBEEI_01049 or HJCGBEEI_01511 or HJCGBEEI_02371.
- nickel(2+) [extracellular space] <-> nickel(2+) [periplasm]. nickel transport via diffusion (extracellular to periplasm), encoded by HJCGBEEI_00304 or HJCGBEEI_01049 or HJCGBEEI_01511 or HJCGBEEI_02371.
- nicotinate [extracellular space] <-> nicotinate [periplasm]. Nicotinic acid transport via diffusion (extracellular to periplasm), encoded by HJCGBEEI_00304 or HJCGBEEI_01049 or HJCGBEEI_01511 or HJCGBEEI_02371.
- ammonium [extracellular space] <-> ammonium [periplasm]. ammonia transport via diffusion (extracellular to periplasm), encoded by HJCGBEEI_01511 or HJCGBEEI_02371 or HJCGBEEI_00304 or HJCGBEEI_01049.
- hydrogen peroxide [extracellular space] <-> hydrogen peroxide [periplasm]. hydrogen peroxide transport via diffusion (external), encoded by HJCGBEEI_00304 or HJCGBEEI_01049 or HJCGBEEI_01511 or HJCGBEEI_02371.
- adenine [extracellular space] <-> adenine [periplasm]. adenine transport via diffusion (extracellular to periplasm), encoded by HJCGBEEI_00304 or HJCGBEEI_01049 or HJCGBEEI_01511 or HJCGBEEI_02371.
- arsenite(3-) [extracellular space] <-> arsenite(3-) [periplasm]. arsenite transport via diffusion (extracellular to periplasm), encoded by HJCGBEEI_00304 or HJCGBEEI_01049 or HJCGBEEI_01511 or HJCGBEEI_02371.
- agmatinium(2+) [extracellular space] <-> agmatinium(2+) [periplasm]. agmatine transport via diffusion (extracellular to periplasm), encoded by HJCGBEEI_00304 or HJCGBEEI_01049 or HJCGBEEI_01511 or HJCGBEEI_02371.
- L-alanine [extracellular space] <-> L-alanine [periplasm]. L-alanine transport via diffusion (extracellular to periplasm), encoded by HJCGBEEI_00304 or HJCGBEEI_01511 or HJCGBEEI_02371 or HJCGBEEI_01049.
- beta-alanine [extracellular space] <-> beta-alanine [periplasm]. beta-alanine transport via diffusion (extracellular to periplasm), encoded by HJCGBEEI_00304 or HJCGBEEI_01049 or HJCGBEEI_01511 or HJCGBEEI_02371.
- D-alanine [extracellular space] <-> D-alanine [periplasm]. D-Alanine transport via diffusion (extracellular to periplasm), encoded by HJCGBEEI_00304 or HJCGBEEI_01049 or HJCGBEEI_01511 or HJCGBEEI_02371.
- 2-(alpha-D-mannosyl)-D-glycerate [extracellular space] <-> 2-(alpha-D-mannosyl)-D-glycerate [periplasm]. 2-O-alpha-mannosyl-D-glycerate transport via diffusion (extracellular to periplasm), encoded by HJCGBEEI_00304 or HJCGBEEI_01049 or HJCGBEEI_01511 or HJCGBEEI_02371.
- adenosine 5'-monophosphate(2-) [extracellular space] <-> adenosine 5'-monophosphate(2-) [periplasm]. AMP transport via diffusion (extracellular to periplasm), encoded by HJCGBEEI_02371 or HJCGBEEI_00304 or HJCGBEEI_01049 or HJCGBEEI_01511.
- D-fructofuranuronate [extracellular space] <-> D-fructofuranuronate [periplasm]. D-fructuronate transport via diffusion (extracellular), encoded by HJCGBEEI_00304 or HJCGBEEI_01049 or HJCGBEEI_01511 or HJCGBEEI_02371.
- aldehydo-L-arabinose [extracellular space] <-> aldehydo-L-arabinose [periplasm]. L-arabinose transport via diffusion (extracellular to periplasm), encoded by HJCGBEEI_00304 or HJCGBEEI_01049 or HJCGBEEI_01511 or HJCGBEEI_02371.
- L-argininium(1+) [extracellular space] <-> L-argininium(1+) [periplasm]. L-arginine transport via diffusion (extracellular to periplasm), encoded by HJCGBEEI_00304 or HJCGBEEI_01049 or HJCGBEEI_01511 or HJCGBEEI_02371.
- L-ascorbic acid [extracellular space] <-> L-ascorbic acid [periplasm]. L-ascorbate transport via diffusion (extracellular to periplasm), encoded by HJCGBEEI_00304 or HJCGBEEI_01049 or HJCGBEEI_01511 or HJCGBEEI_02371.
- D-glycerate [extracellular space] <-> D-glycerate [periplasm]. D-glycerate transport via diffusion (extracellular to periplasm), encoded by HJCGBEEI_00304 or HJCGBEEI_01049 or HJCGBEEI_01511 or HJCGBEEI_02371.
- butyrate [extracellular space] <-> butyrate [periplasm]. Butyrate transport via diffusion (extracellular to periplasm), encoded by HJCGBEEI_00304 or HJCGBEEI_01049 or HJCGBEEI_01511 or HJCGBEEI_02371.
- choline [extracellular space] <-> choline [periplasm]. choline transport via diffusion (extracellular to periplasm), encoded by HJCGBEEI_00304 or HJCGBEEI_01049 or HJCGBEEI_01511 or HJCGBEEI_02371.
- S-methyl-L-methionine [extracellular space] <-> S-methyl-L-methionine [periplasm]. S-methyl-L-methionine transport via diffusion (extracellular to periplasm), encoded by HJCGBEEI_00304 or HJCGBEEI_01049 or HJCGBEEI_01511 or HJCGBEEI_02371.
- iron(3+) [extracellular space] <-> iron(3+) [periplasm]. iron (III) transport via diffusion (extracellular to periplasm), encoded by HJCGBEEI_00304 or HJCGBEEI_01049 or HJCGBEEI_01511 or HJCGBEEI_02371.
- magnesium(2+) [extracellular space] <-> magnesium(2+) [periplasm]. magnesium (Mg+2) transport via diffusion (extracellular to periplasm), encoded by HJCGBEEI_00304 or HJCGBEEI_01049 or HJCGBEEI_01511 or HJCGBEEI_02371.
- zinc(2+) [extracellular space] <-> zinc(2+) [periplasm]. zinc (Zn+2) transport via diffusion (extracellular to periplasm), encoded by HJCGBEEI_00304 or HJCGBEEI_01049 or HJCGBEEI_01511 or HJCGBEEI_02371.
- cadmium(2+) [extracellular space] <-> cadmium(2+) [periplasm]. cadmium (Cd+2) transport via diffusion (extracellular to periplasm), encoded by HJCGBEEI_00304 or HJCGBEEI_01049 or HJCGBEEI_01511 or HJCGBEEI_02371.
- carbon dioxide [extracellular space] <-> carbon dioxide [periplasm]. CO2 transport via diffusion (extracellular to periplasm), encoded by HJCGBEEI_00304 or HJCGBEEI_01049 or HJCGBEEI_01511 or HJCGBEEI_02371.
- (R)-carnitine [extracellular space] <-> (R)-carnitine [periplasm]. L-carnitine transport via diffusion (extracellular to periplasm), encoded by HJCGBEEI_00304 or HJCGBEEI_01049 or HJCGBEEI_01511 or HJCGBEEI_02371.
- cobalt(2+) [extracellular space] <-> cobalt(2+) [periplasm]. cobalt (Co+2) transport via diffusion (extracellular to periplasm), encoded by HJCGBEEI_00304 or HJCGBEEI_01049 or HJCGBEEI_01511 or HJCGBEEI_02371.
- 2'-deoxyinosine [extracellular space] <-> 2'-deoxyinosine [periplasm]. deoxyinosine transport via diffusion (extracellular to periplasm), encoded by HJCGBEEI_00304 or HJCGBEEI_01049 or HJCGBEEI_01511 or HJCGBEEI_02371.
- 2'-deoxyinosine 5'-phosphate(2-) [extracellular space] <-> 2'-deoxyinosine 5'-phosphate(2-) [periplasm]. dIMP transport via diffusion (extracellular to periplasm), encoded by HJCGBEEI_00304 or HJCGBEEI_01049 or HJCGBEEI_01511 or HJCGBEEI_02371.
- dimethyl sulfide [extracellular space] <-> dimethyl sulfide [periplasm]. Dimethyl sulfide transport via diffusion (extracellular to periplasm), encoded by HJCGBEEI_00304 or HJCGBEEI_01049 or HJCGBEEI_01511 or HJCGBEEI_02371.
- cytosine [extracellular space] <-> cytosine [periplasm]. cytosine transport via diffusion (extracellular to periplasm), encoded by HJCGBEEI_00304 or HJCGBEEI_01049 or HJCGBEEI_01511 or HJCGBEEI_02371.
- cyanate [extracellular space] <-> cyanate [periplasm]. Cyanate transport via diffusion (extracellular to periplasm), encoded by HJCGBEEI_02371 or HJCGBEEI_00304 or HJCGBEEI_01049 or HJCGBEEI_01511.
- mercury(2+) [extracellular space] <-> mercury(2+) [periplasm]. mercury (Hg+2) transport via diffusion (extracellular to periplasm), encoded by HJCGBEEI_00304 or HJCGBEEI_01049 or HJCGBEEI_01511 or HJCGBEEI_02371.
- xanthosine [extracellular space] <-> xanthosine [periplasm]. xanthosine transport via diffusion (extracellular to periplasm), encoded by HJCGBEEI_00304 or HJCGBEEI_01049 or HJCGBEEI_01511 or HJCGBEEI_02371.
- L-cysteine zwitterion [extracellular space] <-> L-cysteine zwitterion [periplasm]. L-cysteine transport via diffusion (extracellular to periplasm), encoded by HJCGBEEI_00304 or HJCGBEEI_01049 or HJCGBEEI_01511 or HJCGBEEI_02371.
- cytidine [extracellular space] <-> cytidine [periplasm]. cytidine transport via diffusion (extracellular to periplasm), encoded by HJCGBEEI_00304 or HJCGBEEI_01049 or HJCGBEEI_01511 or HJCGBEEI_02371.
- L-alanine-D-glutamate-meso-2,6-diaminoheptanedioate-D-alanine [extracellular space] <-> L-alanine-D-glutamate-meso-2,6-diaminoheptanedioate-D-alanine [periplasm]. LalaDgluMdapDala (pentapeptide) transport via diffusion (extracellular to periplasm), encoded by HJCGBEEI_00304 or HJCGBEEI_01049 or HJCGBEEI_01511 or HJCGBEEI_02371.
- dihydroxyacetone [extracellular space] <-> dihydroxyacetone [periplasm]. Dihydroxyacetone transport via diffusion (extracellular to periplasm), encoded by HJCGBEEI_00304 or HJCGBEEI_01049 or HJCGBEEI_01511 or HJCGBEEI_02371.
- ethanol [extracellular space] <-> ethanol [periplasm]. ethanol transport via diffusion (extracellular to periplasm), encoded by HJCGBEEI_00304 or HJCGBEEI_01049 or HJCGBEEI_01511 or HJCGBEEI_02371.
- decanoate [extracellular space] <-> decanoate [periplasm]. Decanoate transport via diffusion (extracellular to periplasm), encoded by HJCGBEEI_00304 or HJCGBEEI_01049 or HJCGBEEI_01511 or HJCGBEEI_02371.
- acetoacetate [extracellular space] <-> acetoacetate [periplasm]. acetoacetate transport via diffusion (extracellular to periplasm), encoded by HJCGBEEI_00304 or HJCGBEEI_01049 or HJCGBEEI_01511 or HJCGBEEI_02371.
- 2'-deoxyguanosine [extracellular space] <-> 2'-deoxyguanosine [periplasm]. deoxyguanosine transport via diffusion (extracellular to periplasm), encoded by HJCGBEEI_00304 or HJCGBEEI_01049 or HJCGBEEI_01511 or HJCGBEEI_02371.
- hydrogen sulfide [extracellular space] <-> hydrogen sulfide [periplasm]. h2s transport via diffusion (extracellular to periplasm), encoded by HJCGBEEI_01511 or HJCGBEEI_02371 or HJCGBEEI_00304 or HJCGBEEI_01049.
- tyraminium [extracellular space] <-> tyraminium [periplasm]. tyramine transport via diffusion (extracellular to periplasm), encoded by HJCGBEEI_00304 or HJCGBEEI_01049 or HJCGBEEI_01511 or HJCGBEEI_02371.
- cytidine 5'-monophosphate(2-) [extracellular space] <-> cytidine 5'-monophosphate(2-) [periplasm]. CMP transport via diffusion (extracellular to periplasm), encoded by HJCGBEEI_00304 or HJCGBEEI_01049 or HJCGBEEI_01511 or HJCGBEEI_02371.
- dUMP(2-) [extracellular space] <-> dUMP(2-) [periplasm]. dUMP transport via diffusion (extracellular to periplasm), encoded by HJCGBEEI_00304 or HJCGBEEI_01049 or HJCGBEEI_01511 or HJCGBEEI_02371.
- 5'-xanthylate(2-) [extracellular space] <-> 5'-xanthylate(2-) [periplasm]. XMP transport via diffusion (extracellular to periplasm), encoded by HJCGBEEI_00304 or HJCGBEEI_01049 or HJCGBEEI_01511 or HJCGBEEI_02371.
- L-alanine-D-glutamate-meso-2,6-diaminoheptanedioate [extracellular space] <-> L-alanine-D-glutamate-meso-2,6-diaminoheptanedioate [periplasm]. LalaDgluMdap (tripeptide) transport via diffusion (extracellular to periplasm), encoded by HJCGBEEI_00304 or HJCGBEEI_01049 or HJCGBEEI_01511 or HJCGBEEI_02371.
- N-Acetyl-D-glucosamine(anhydrous)N-Acetylmuramic acid [extracellular space] <-> N-Acetyl-D-glucosamine(anhydrous)N-Acetylmuramic acid [periplasm]. GlcNAc-anhMurNAc transport via diffusion (extracellular to periplasm), encoded by HJCGBEEI_00304 or HJCGBEEI_01049 or HJCGBEEI_01511 or HJCGBEEI_02371.
- formaldehyde [extracellular space] <-> formaldehyde [periplasm]. formaldehyde transport via diffusion (extracellular to periplasm), encoded by HJCGBEEI_00304 or HJCGBEEI_01049 or HJCGBEEI_01511 or HJCGBEEI_02371.
- copper(2+) [extracellular space] <-> copper(2+) [periplasm]. copper (Cu+2) transport via diffusion (extracellular to periplasm), encoded by HJCGBEEI_01511 or HJCGBEEI_02371 or HJCGBEEI_00304 or HJCGBEEI_01049.
- chloride [extracellular space] <-> chloride [periplasm]. chloride (Cl-1) transport via diffusion (extracellular to periplasm), encoded by HJCGBEEI_00304 or HJCGBEEI_01049 or HJCGBEEI_01511 or HJCGBEEI_02371.
- D-cysteine zwitterion [extracellular space] <-> D-cysteine zwitterion [periplasm]. D-cysteine transport via diffusion (extracellular to periplasm), encoded by HJCGBEEI_00304 or HJCGBEEI_01049 or HJCGBEEI_01511 or HJCGBEEI_02371.
- guanosine 5'-monophosphate(2-) [extracellular space] <-> guanosine 5'-monophosphate(2-) [periplasm]. GMP transport via diffusion (extracellular to periplasm), encoded by HJCGBEEI_02371 or HJCGBEEI_00304 or HJCGBEEI_01049 or HJCGBEEI_01511.
- IMP(2-) [extracellular space] <-> IMP(2-) [periplasm]. IMP transport via diffusion (extracellular to periplasm), encoded by HJCGBEEI_00304 or HJCGBEEI_01049 or HJCGBEEI_01511 or HJCGBEEI_02371.
- 1-(sn-glycero-3-O-phosphonato)-1D-myo-inositol [extracellular space] <-> 1-(sn-glycero-3-O-phosphonato)-1D-myo-inositol [periplasm]. glycero-3-phospho-1-inositol transport via diffusion (extracellular to periplasm), encoded by HJCGBEEI_00304 or HJCGBEEI_01049 or HJCGBEEI_01511 or HJCGBEEI_02371.
- sn-glycero-3-phosphoglycerol(1-) [extracellular space] <-> sn-glycero-3-phosphoglycerol(1-) [periplasm]. glycerophoglycerol transport via diffusion (extracellular to periplasm), encoded by HJCGBEEI_00304 or HJCGBEEI_01049 or HJCGBEEI_01511 or HJCGBEEI_02371.
- glycerophosphatidylethanolamine [extracellular space] <-> glycerophosphatidylethanolamine [periplasm]. glycero-3-phosphoethanolamine transport via diffusion (extracellular to periplasm), encoded by HJCGBEEI_01049 or HJCGBEEI_01511 or HJCGBEEI_02371 or HJCGBEEI_00304.
- choline alfoscerate [extracellular space] <-> choline alfoscerate [periplasm]. glycero-3-phosphocholine transport via diffusion (extracellular to periplasm), encoded by HJCGBEEI_00304 or HJCGBEEI_01049 or HJCGBEEI_01511 or HJCGBEEI_02371.
- uridine 5'-monophosphate(2-) [extracellular space] <-> uridine 5'-monophosphate(2-) [periplasm]. UMP transport via diffusion (extracellular to periplasm), encoded by HJCGBEEI_01049 or HJCGBEEI_01511 or HJCGBEEI_02371 or HJCGBEEI_00304.
- D-glucopyranose 1-phosphate(2-) [extracellular space] <-> D-glucopyranose 1-phosphate(2-) [periplasm]. D-glucose 1-phosphate transport via diffusion, encoded by HJCGBEEI_00304 or HJCGBEEI_01049 or HJCGBEEI_01511 or HJCGBEEI_02371.
- shikimate [extracellular space] <-> shikimate [periplasm]. shikimate transport via diffusion (extracellular to periplasm), encoded by HJCGBEEI_00304 or HJCGBEEI_01049 or HJCGBEEI_01511 or HJCGBEEI_02371.
- manganese(2+) [extracellular space] <-> manganese(2+) [periplasm]. Manganese (Mn+2) transport via diffusion (extracellular to periplasm), encoded by HJCGBEEI_00304 or HJCGBEEI_01049 or HJCGBEEI_01511 or HJCGBEEI_02371.
- alpha-D-galactose 1-phosphate(2-) [extracellular space] <-> alpha-D-galactose 1-phosphate(2-) [periplasm]. D-galactose 1-phosphate transport via diffusion (extracellular to periplasm), encoded by HJCGBEEI_00304 or HJCGBEEI_01049 or HJCGBEEI_01511 or HJCGBEEI_02371.
- superoxide [extracellular space] <-> superoxide [periplasm]. superoxide anion transport via diffusion (extracellular to periplasm), encoded by HJCGBEEI_01511 or HJCGBEEI_02371 or HJCGBEEI_00304 or HJCGBEEI_01049.
- L-homoserine [extracellular space] <-> L-homoserine [periplasm]. L-homoserine transport via diffusion (extracellular to periplasm), encoded by HJCGBEEI_00304 or HJCGBEEI_01049 or HJCGBEEI_01511 or HJCGBEEI_02371.
- sulfur dioxide [extracellular space] <-> sulfur dioxide [periplasm]. SO2 transport via diffusion (extracellular to periplasm), encoded by HJCGBEEI_00304 or HJCGBEEI_01049 or HJCGBEEI_01511 or HJCGBEEI_02371.
- 2'-deoxyadenosine 5'-monophosphate(2-) [extracellular space] <-> 2'-deoxyadenosine 5'-monophosphate(2-) [periplasm]. dAMP transport via diffusion (extracellular to periplasm), encoded by HJCGBEEI_00304 or HJCGBEEI_01049 or HJCGBEEI_01511 or HJCGBEEI_02371.
- 2'-deoxycytosine 5'-monophosphate(2-) [extracellular space] <-> 2'-deoxycytosine 5'-monophosphate(2-) [periplasm]. dCMP transport via diffusion (extracellular to periplasm), encoded by HJCGBEEI_00304 or HJCGBEEI_01049 or HJCGBEEI_01511 or HJCGBEEI_02371.
- 2'-deoxyguanosine 5'-monophosphate(2-) [extracellular space] <-> 2'-deoxyguanosine 5'-monophosphate(2-) [periplasm]. dGMP transport via diffusion (extracellular to periplasm), encoded by HJCGBEEI_00304 or HJCGBEEI_01049 or HJCGBEEI_01511 or HJCGBEEI_02371.
- dTMP(2-) [extracellular space] <-> dTMP(2-) [periplasm]. dTMP transport via diffusion (extracellular to periplasm), encoded by HJCGBEEI_00304 or HJCGBEEI_01049 or HJCGBEEI_01511 or HJCGBEEI_02371.
- O-acetyl-L-serine [extracellular space] <-> O-acetyl-L-serine [periplasm]. O-Acetyl-L-serine transport via diffusion (extracellular to periplasm), encoded by HJCGBEEI_01511 or HJCGBEEI_02371 or HJCGBEEI_00304 or HJCGBEEI_01049.
- D-alanyl-D-alanine zwitterion [extracellular space] <-> D-alanyl-D-alanine zwitterion [periplasm]. D-alanyl-D-alanine (DalaDala) transport via diffusion (extracellular to periplasm), encoded by HJCGBEEI_00304 or HJCGBEEI_01049 or HJCGBEEI_01511 or HJCGBEEI_02371.
- (S)-malate(2-) [extracellular space] <-> (S)-malate(2-) [periplasm]. Malate transport via diffusion (extracellular to periplasm), encoded by HJCGBEEI_00304 or HJCGBEEI_01049 or HJCGBEEI_01511 or HJCGBEEI_02371.
- nitrate [extracellular space] <-> nitrate [periplasm]. nitrate transport via diffusion (extracellular to periplasm), encoded by HJCGBEEI_01511 or HJCGBEEI_00304 or HJCGBEEI_01049 or HJCGBEEI_02371.
- D-ribofuranose [extracellular space] <-> D-ribofuranose [periplasm]. ribose transport via diffusion (extracellular to periplasm), encoded by HJCGBEEI_00304 or HJCGBEEI_01049 or HJCGBEEI_01511 or HJCGBEEI_02371.
- thiamine(1+) [extracellular space] <-> thiamine(1+) [periplasm]. Thiamine transport via diffusion (extracellular to periplasm), encoded by HJCGBEEI_00304 or HJCGBEEI_01049 or HJCGBEEI_01511 or HJCGBEEI_02371.
- L-xylulose [extracellular space] <-> L-xylulose [periplasm]. L-xylulose transport via diffusion (extracellular to periplasm), encoded by HJCGBEEI_00304 or HJCGBEEI_01049 or HJCGBEEI_01511 or HJCGBEEI_02371.
- aldehydo-D-allose [extracellular space] <-> aldehydo-D-allose [periplasm]. Allose transport via diffusion (extracellular to periplasm), encoded by HJCGBEEI_01049 or HJCGBEEI_00304 or HJCGBEEI_01511 or HJCGBEEI_02371.
- 3,4-dihydroxyphenylacetaldehyde [extracellular space] <-> 3,4-dihydroxyphenylacetaldehyde [periplasm]. dihydroxyphenylacetaldehyde transport via diffusion (extracellular to periplasm), encoded by HJCGBEEI_00304 or HJCGBEEI_01049 or HJCGBEEI_01511 or HJCGBEEI_02371.
- L-proline [extracellular space] <-> L-proline [periplasm]. L-proline transport via diffusion (extracellular to periplasm), encoded by HJCGBEEI_01511 or HJCGBEEI_02371 or HJCGBEEI_00304 or HJCGBEEI_01049.
- 2,3-diaminopropionate [extracellular space] <-> 2,3-diaminopropionate [periplasm]. 2,3-diaminopropionate transport via diffusion, encoded by HJCGBEEI_00304 or HJCGBEEI_01049 or HJCGBEEI_01511 or HJCGBEEI_02371.
- guanosine [extracellular space] <-> guanosine [periplasm]. guanosine transport via diffusion (extracellular to periplasm), encoded by HJCGBEEI_00304 or HJCGBEEI_01049 or HJCGBEEI_01511 or HJCGBEEI_02371.
- D-glucitol [extracellular space] <-> D-glucitol [periplasm]. D-sorbitol transport via diffusion (extracellular to periplasm), encoded by HJCGBEEI_00304 or HJCGBEEI_01049 or HJCGBEEI_01511 or HJCGBEEI_02371.
- formate [extracellular space] <-> formate [periplasm]. formate transport via diffusion (extracellular to periplasm), encoded by HJCGBEEI_00304 or HJCGBEEI_01049 or HJCGBEEI_01511 or HJCGBEEI_02371.
- D-glucopyranose [extracellular space] <-> D-glucopyranose [periplasm]. glucose transport via diffusion (extracellular to periplasm), encoded by HJCGBEEI_00304 or HJCGBEEI_01049 or HJCGBEEI_01511 or HJCGBEEI_02371.
- 2-oxoglutarate(2-) [extracellular space] <-> 2-oxoglutarate(2-) [periplasm]. alpha-ketoglutarate transport via diffusion (extracellular to periplasm), encoded by HJCGBEEI_00304 or HJCGBEEI_01049 or HJCGBEEI_01511 or HJCGBEEI_02371.
- 1-(5-hydroxy-2-oxo-2,3-dihydroimidazol-4-yl)urea [extracellular space] <-> 1-(5-hydroxy-2-oxo-2,3-dihydroimidazol-4-yl)urea [periplasm]. allantoin transport via diffusion (extracellular to periplasm), encoded by HJCGBEEI_00304 or HJCGBEEI_01049 or HJCGBEEI_01511 or HJCGBEEI_02371.
- L-asparagine [extracellular space] <-> L-asparagine [periplasm]. L-asparagine transport via diffusion (extracellular to periplasm), encoded by HJCGBEEI_00304 or HJCGBEEI_01049 or HJCGBEEI_01511 or HJCGBEEI_02371.
- propanal [extracellular space] <-> propanal [periplasm]. propanal transport via diffusion (extracellular to periplasm), encoded by HJCGBEEI_00304 or HJCGBEEI_01049 or HJCGBEEI_01511 or HJCGBEEI_02371.
- calcium(2+) [extracellular space] <-> calcium(2+) [periplasm]. calcium (Ca+2) transport via diffusion (extracellular to periplasm) (EC 3.6.3.8), encoded by HJCGBEEI_00304 or HJCGBEEI_01049 or HJCGBEEI_01511 or HJCGBEEI_02371.
- copper(1+) [extracellular space] <-> copper(1+) [periplasm]. copper (Cu+1) transport via diffusion (extracellular to periplasm), encoded by HJCGBEEI_00304 or HJCGBEEI_01049 or HJCGBEEI_01511 or HJCGBEEI_02371.
- (R)-propane-1,2-diol [extracellular space] <-> (R)-propane-1,2-diol [periplasm]. (R)-Propane-1,2-diol transport via diffusion (extracellular to periplasm), encoded by HJCGBEEI_00304 or HJCGBEEI_01049 or HJCGBEEI_01511 or HJCGBEEI_02371.
- L-prolinylglycine zwitterion [extracellular space] <-> L-prolinylglycine zwitterion [periplasm]. L-Prolinylglycine transport via diffusion (extracellular to periplasm), encoded by HJCGBEEI_00304 or HJCGBEEI_01049 or HJCGBEEI_01511 or HJCGBEEI_02371.
- beta-D-fructofuranose 6-phosphate(2-) [extracellular space] <-> beta-D-fructofuranose 6-phosphate(2-) [periplasm]. fructose 6-phosphate transport via diffusion (extracellular to periplasm), encoded by HJCGBEEI_00304 or HJCGBEEI_01049 or HJCGBEEI_01511 or HJCGBEEI_02371.
- alpha-D-glucosamine 6-phosphate(1-) [extracellular space] <-> alpha-D-glucosamine 6-phosphate(1-) [periplasm]. D-glucosamine 6-phosphate transport via diffusion (extracellular to periplasm), encoded by HJCGBEEI_00304 or HJCGBEEI_01049 or HJCGBEEI_01511 or HJCGBEEI_02371.
- L-cysteinylglycine zwitterion [extracellular space] <-> L-cysteinylglycine zwitterion [periplasm]. L-Cysteinylglycine transport via diffusion (extracellular to periplasm), encoded by HJCGBEEI_00304 or HJCGBEEI_01049 or HJCGBEEI_01511 or HJCGBEEI_02371.
- glutathione disulfide(2-) [extracellular space] <-> glutathione disulfide(2-) [periplasm]. glutathione (ox) transport via diffusion (extracellular to periplasm), encoded by HJCGBEEI_00304 or HJCGBEEI_01049 or HJCGBEEI_01511 or HJCGBEEI_02371.
- glutathionate(1-) [extracellular space] <-> glutathionate(1-) [periplasm]. glutathione transport via diffusion (extracellular to periplasm), encoded by HJCGBEEI_00304 or HJCGBEEI_01049 or HJCGBEEI_01511 or HJCGBEEI_02371.
- L-galactonate [extracellular space] <-> L-galactonate [periplasm]. L-galactonate transport via diffusion (extracellular to periplasm), encoded by HJCGBEEI_02371 or HJCGBEEI_01511 or HJCGBEEI_01049 or HJCGBEEI_00304.
- (R)-malate(2-) [extracellular space] <-> (R)-malate(2-) [periplasm]. D-Malate transport via diffusion (extracellular to periplasm), encoded by HJCGBEEI_01511 or HJCGBEEI_02371 or HJCGBEEI_00304 or HJCGBEEI_01049.
- orotate [extracellular space] <-> orotate [periplasm]. Orotate transport via diffusion (extracellular to periplasm), encoded by HJCGBEEI_01511 or HJCGBEEI_01049 or HJCGBEEI_02371 or HJCGBEEI_00304.
- 5-dehydro-D-gluconate [extracellular space] <-> 5-dehydro-D-gluconate [periplasm]. 5-Dehydro-D-gluconate transport via diffusion (extracellular to periplasm), encoded by HJCGBEEI_01511 or HJCGBEEI_00304 or HJCGBEEI_01049 or HJCGBEEI_02371.
- tungstate [extracellular space] <-> tungstate [periplasm]. tungstate transport via diffusion (extracellular to periplasm), encoded by HJCGBEEI_01049 or HJCGBEEI_02371 or HJCGBEEI_01511 or HJCGBEEI_00304.
- S-methyl-5-thio-D-ribofuranose [extracellular space] <-> S-methyl-5-thio-D-ribofuranose [periplasm]. 5-Methylthio-D-ribose transport via proton diffusion (extracellular to periplasm), encoded by HJCGBEEI_01511 or HJCGBEEI_01049 or HJCGBEEI_02371 or HJCGBEEI_00304.
- propionate [extracellular space] <-> propionate [periplasm]. propionate transport via diffusion, encoded by HJCGBEEI_00304 or HJCGBEEI_01511 or HJCGBEEI_01049 or HJCGBEEI_02371.
- psicosyllysine(1+) [extracellular space] <-> psicosyllysine(1+) [periplasm]. psicoselysine transporter via diffusion (extracellular), encoded by HJCGBEEI_01049 or HJCGBEEI_02371 or HJCGBEEI_01511 or HJCGBEEI_00304.
- thymine [extracellular space] <-> thymine [periplasm]. thymine transport via diffusion (extracellular to periplasm), encoded by HJCGBEEI_00304 or HJCGBEEI_01511 or HJCGBEEI_02371 or HJCGBEEI_01049.
- L-alanyl-D-glutamate(1-) [extracellular space] <-> L-alanyl-D-glutamate(1-) [periplasm]. L-alanyl-D-glutamate transport via diffusion (extracellular to periplasm), encoded by HJCGBEEI_02371 or HJCGBEEI_01511 or HJCGBEEI_00304 or HJCGBEEI_01049.
- 3-hydroxypropionate [extracellular space] <-> 3-hydroxypropionate [periplasm]. 3-hydroxypropionate transport via diffusion (extracellular to periplasm), encoded by HJCGBEEI_01511 or HJCGBEEI_01049 or HJCGBEEI_02371 or HJCGBEEI_00304.
- minocycline zwitterion [extracellular space] <-> minocycline zwitterion [periplasm]. Minocycline transport via diffusion (extracellular to periplasm), encoded by HJCGBEEI_01511 or HJCGBEEI_00304 or HJCGBEEI_01049 or HJCGBEEI_02371.
- doxorubicin [extracellular space] <-> doxorubicin [periplasm]. Doxorubicin transport via diffusion (extracellular to periplasm), encoded by HJCGBEEI_01049 or HJCGBEEI_02371 or HJCGBEEI_01511 or HJCGBEEI_00304.
- selenate [extracellular space] <-> selenate [periplasm]. selenate transport via diffusion (extracellular to periplasm), encoded by HJCGBEEI_01511 or HJCGBEEI_01049 or HJCGBEEI_02371 or HJCGBEEI_00304.
- methanol [extracellular space] <-> methanol [periplasm]. Methanol transport via diffusion (extracellular to periplasm), encoded by HJCGBEEI_01049 or HJCGBEEI_01511 or HJCGBEEI_02371 or HJCGBEEI_00304.
- tetracycline zwitterion [extracellular space] <-> tetracycline zwitterion [periplasm]. Tetracycline transport via diffusion (extracellular to periplasm), encoded by HJCGBEEI_01049 or HJCGBEEI_00304 or HJCGBEEI_01511 or HJCGBEEI_02371.
- chloramphenicol [extracellular space] <-> chloramphenicol [periplasm]. Chloramphenicol transport via diffusion (extracellular to periplasm), encoded by HJCGBEEI_02371 or HJCGBEEI_01049 or HJCGBEEI_01511 or HJCGBEEI_00304.
- L-alanyl-L-glutamate(1-) [extracellular space] <-> L-alanyl-L-glutamate(1-) [periplasm]. L-alanyl-L-glutamate transport via diffusion (extracellular to periplasm), encoded by HJCGBEEI_01511 or HJCGBEEI_00304 or HJCGBEEI_01049 or HJCGBEEI_02371.
- selenite(2-) [extracellular space] <-> selenite(2-) [periplasm]. selenite transport via diffusion (extracellular to periplasm), encoded by HJCGBEEI_01511 or HJCGBEEI_01049 or HJCGBEEI_02371 or HJCGBEEI_00304.
- D-tartrate(2-) [extracellular space] <-> D-tartrate(2-) [periplasm]. D-tartrate transport via diffusion (extracellular to periplasm), encoded by HJCGBEEI_01511 or HJCGBEEI_02371 or HJCGBEEI_00304 or HJCGBEEI_01049.
- biotinate [extracellular space] <-> biotinate [periplasm]. Biotin transport via diffusion (extracellular to periplasm), encoded by HJCGBEEI_02371 or HJCGBEEI_01511 or HJCGBEEI_00304 or HJCGBEEI_01049.
- hydroquinone O-beta-D-glucopyranoside [extracellular space] -> hydroquinone O-beta-D-glucopyranoside [periplasm]. arbutin transport via diffusion (extracellular to periplasm), encoded by HJCGBEEI_02371 or HJCGBEEI_01049 or HJCGBEEI_01511 or HJCGBEEI_00304.
- pyridoxal [extracellular space] <-> pyridoxal [periplasm]. pyridoxal transport via diffusion (extracellular), encoded by HJCGBEEI_02371 or HJCGBEEI_01049 or HJCGBEEI_01511 or HJCGBEEI_00304.
- pyridoxine [extracellular space] <-> pyridoxine [periplasm]. pyridoxine transport via diffusion (extracellular), encoded by HJCGBEEI_02371 or HJCGBEEI_01049 or HJCGBEEI_01511 or HJCGBEEI_00304.
- D-xylonate [extracellular space] <-> D-xylonate [periplasm]. D-xylonate transport via diffusion (extracellular), encoded by HJCGBEEI_01511 or HJCGBEEI_01049 or HJCGBEEI_02371.
- pyridoxaminium(1+) [extracellular space] <-> pyridoxaminium(1+) [periplasm]. pyridoxamine transport via diffusion (extracellular), encoded by HJCGBEEI_02371 or HJCGBEEI_01049 or HJCGBEEI_01511 or HJCGBEEI_00304.
- pseudouridine [extracellular space] <-> pseudouridine [periplasm]. Pseudouridine transport via diffusion (extracellular to periplasm), encoded by HJCGBEEI_01049 or HJCGBEEI_01511 or HJCGBEEI_02371 or HJCGBEEI_00304.
- N,N'-diacetylchitobiose [extracellular space] <-> N,N'-diacetylchitobiose [periplasm]. chitobiose transport via diffusion (extracellular to periplasm), encoded by HJCGBEEI_02371 or HJCGBEEI_01049 or HJCGBEEI_01511 or HJCGBEEI_00304 or HJCGBEEI_00730.
- (S)-carnitine [extracellular space] <-> (S)-carnitine [periplasm]. D-carnitine transport via diffusion (extracellular to periplasm), encoded by HJCGBEEI_01511 or HJCGBEEI_02371 or HJCGBEEI_00304 or HJCGBEEI_01049.
- 7H-purine-2,6,8-triol [extracellular space] <-> 7H-purine-2,6,8-triol [periplasm]. uric acid transport, encoded by HJCGBEEI_02371 or HJCGBEEI_00304 or HJCGBEEI_01049 or HJCGBEEI_01511.
- fluoride [periplasm] <-> fluoride [extracellular space]. Fluoride transport via diffusion, encoded by HJCGBEEI_00304 or HJCGBEEI_01049 or HJCGBEEI_02371 or HJCGBEEI_01511.
- L-cystine [extracellular space] <-> L-cystine [periplasm]. L cystine transport via diffusion extracellular to periplasm, encoded by HJCGBEEI_01049 or HJCGBEEI_00304 or HJCGBEEI_01511 or HJCGBEEI_02371.
- Fusidic acid [extracellular space] <-> Fusidic acid [periplasm]. Fusidic acid transport via diffusion (extracellular to periplasm), encoded by HJCGBEEI_02371 or HJCGBEEI_01049 or HJCGBEEI_01511 or HJCGBEEI_00304.
- (-)-quinic acid [extracellular space] <-> (-)-quinic acid [periplasm]. Quinate transport via diffusion (extracellular to periplasm), encoded by HJCGBEEI_02371 or HJCGBEEI_01511 or HJCGBEEI_00304 or HJCGBEEI_01049.